De Novo Triacylglycerol Biosynthesis TG(22:0/12:0/i-19:0) (SMP0106065, PW107106)

Organism: Rattus norvegicus
Category: Metabolic

Description
A triglyceride (TG, triacylglycerol, TAG, or triacylglyceride) is an ester derived from glycerol and three fatty acids. Triglycerides are the main constituents of body fat in humans and other animals, as well as vegetable fat. They are also present in the blood to enable the bidirectional transference of adipose fat and blood glucose from the liver, and are a major component of human skin oils (Wikipedia). De novo biosynthesis of triglycerides is also known as the phosphatidic acid pathway, and it is mainly associated with the liver and adipose tissue. All membrane-localized enzymes are coloured dark green in the image. First, dihydroxyacetone phosphate (or glycerone phosphate) from glycolysis is used by the cytosolic enzyme glycerol-3-phosphate dehydrogenase [NAD(+)] to synthesize sn-glycerol 3-phosphate. Second, the mitochondrial outer membrane enzyme glycerol-3-phosphate acyltransferase esterifies an acyl-group to the sn-1 position of sn-glycerol 3-phosphate to form 1-acyl-sn-glycerol 3-phosphate (lysophosphatidic acid or LPA). The next three steps are localized to the endoplasmic reticulum membrane. The enzyme 1-acyl-sn-glycerol-3-phosphate acyltransferase converts LPA into phosphatidic acid (1,2-diacyl-sn-glycerol 3-phosphate) by esterifying an acyl-group to the sn-2 position of the glycerol backbone. Next, magnesium-dependent phosphatidate phosphatase catalyzes the conversion of phosphatidic acid into diacylglycerol. Last, the enzyme diacylglycerol O-acyltransferase synthesizes triacylglycerol from diacylglycerol and a fatty acyl-CoA.

Proteins
Glycerol-3-phosphate dehydrogenase [NAD(+)] (Gpd1l, D3ZAP9); Glycerol-3-phosphate acyltransferase 2, mitochondrial (Gpat2, D3ZI76); 1-acylglycerol-3-phosphate O-acyltransferase 1; Lipin 2; Diacylglycerol O-acyltransferase 1 (Dgat1, Q9ERM3)

Metabolites
Coenzyme A; DG(22:0/12:0/0:0); Dihydroxyacetone phosphate; Docosanoyl-CoA; Glycerol 3-phosphate; Hydrogen Ion; Isononadecanoyl-CoA; LPA(22:0/0:0); Lauroyl-CoA; NAD; NADH; PA(22:0/12:0); Phosphate; TG(22:0/12:0/i-19:0); Water

Steps
1. NADH + Dihydroxyacetone phosphate + Hydrogen Ion => NAD + Glycerol 3-phosphate; enzyme: Glycerol-3-phosphate dehydrogenase [NAD(+)], cytoplasmic (Gpd1l)
2. Docosanoyl-CoA + Glycerol 3-phosphate => Coenzyme A + LPA(22:0/0:0); enzyme: Glycerol-3-phosphate acyltransferase 2, mitochondrial (Gpat2)
3. Transport: LPA(22:0/0:0) [Mitochondrial Outer Membrane] => LPA(22:0/0:0) [Endoplasmic Reticulum Membrane]
4. Lauroyl-CoA + LPA(22:0/0:0) => Coenzyme A + PA(22:0/12:0); enzyme: 1-acylglycerol-3-phosphate O-acyltransferase 1
5. Water + PA(22:0/12:0) => DG(22:0/12:0/0:0) + Phosphate; enzyme: Lipin 2
6. DG(22:0/12:0/0:0) + Isononadecanoyl-CoA => Coenzyme A + TG(22:0/12:0/i-19:0); enzyme: Diacylglycerol O-acyltransferase (Dgat1)

Linked pathways
Glycolysis via Dihydroxyacetone phosphate